Mus musculus (SchroederLabWSU/ecMMU1868-TPS): Transport, extracellular (part 27 of 37)
Organism: Mus musculus
6163 reactions and 291 genes.

- Proton [cytoplasm] + Histidyl-Glutamyl-Glutamine [cytoplasm] + 2.76045 prot_Q14BA3 [cytoplasm] -> Proton [extracellular] + Histidyl-Glutamyl-Glutamine [extracellular]. Transport of HisGluGln, Extracellular (reversible), encoded by Slc15a1.
- Proton [extracellular] + Histidyl-Glutamyl-Glutamine [extracellular] + 0.187435 prot_Q8VEK9 [cytoplasm] -> Proton [cytoplasm] + Histidyl-Glutamyl-Glutamine [cytoplasm]. Transport of HisGluGln, Extracellular, encoded by Slc15a2.
- Proton [cytoplasm] + Histidyl-Glutamyl-Glutamine [cytoplasm] + 0.187435 prot_Q8VEK9 [cytoplasm] -> Proton [extracellular] + Histidyl-Glutamyl-Glutamine [extracellular]. Transport of HisGluGln, Extracellular (reversible), encoded by Slc15a2.
- Proton [extracellular] + Histidyl-Glutamate [extracellular] + 2.35179 prot_Q14BA3 [cytoplasm] -> Proton [cytoplasm] + Histidyl-Glutamate [cytoplasm]. Transport of HisGlu, Extracellular, encoded by Slc15a1.
- Proton [cytoplasm] + Histidyl-Glutamate [cytoplasm] + 2.35179 prot_Q14BA3 [cytoplasm] -> Proton [extracellular] + Histidyl-Glutamate [extracellular]. Transport of HisGlu, Extracellular (reversible), encoded by Slc15a1.
- Proton [extracellular] + Histidyl-Glutamate [extracellular] + 0.812818 prot_Q8VEK9 [cytoplasm] -> Proton [cytoplasm] + Histidyl-Glutamate [cytoplasm]. Transport of HisGlu, Extracellular, encoded by Slc15a2.
- Proton [cytoplasm] + Histidyl-Glutamate [cytoplasm] + 0.812818 prot_Q8VEK9 [cytoplasm] -> Proton [extracellular] + Histidyl-Glutamate [extracellular]. Transport of HisGlu, Extracellular (reversible), encoded by Slc15a2.
- Proton [extracellular] + Histidyl-Lysyl-Lysine [extracellular] + 3.02691 prot_Q14BA3 [cytoplasm] -> Proton [cytoplasm] + Histidyl-Lysyl-Lysine [cytoplasm]. Transport of HisGlyLys, Extracellular, encoded by Slc15a1.
- Proton [cytoplasm] + Histidyl-Lysyl-Lysine [cytoplasm] + 3.02691 prot_Q14BA3 [cytoplasm] -> Proton [extracellular] + Histidyl-Lysyl-Lysine [extracellular]. Transport of HisGlyLys, Extracellular (reversible), encoded by Slc15a1.
- Proton [extracellular] + Histidyl-Lysyl-Lysine [extracellular] + 0.274978 prot_Q8VEK9 [cytoplasm] -> Proton [cytoplasm] + Histidyl-Lysyl-Lysine [cytoplasm]. Transport of HisGlyLys, Extracellular, encoded by Slc15a2.
- Proton [cytoplasm] + Histidyl-Lysyl-Lysine [cytoplasm] + 0.274978 prot_Q8VEK9 [cytoplasm] -> Proton [extracellular] + Histidyl-Lysyl-Lysine [extracellular]. Transport of HisGlyLys, Extracellular (reversible), encoded by Slc15a2.
- Proton [extracellular] + Histidyl-Histidyl-Lysine [extracellular] + 3.79509 prot_Q14BA3 [cytoplasm] -> Proton [cytoplasm] + Histidyl-Histidyl-Lysine [cytoplasm]. Transport of HisHisLys, Extracellular, encoded by Slc15a1.
- Proton [cytoplasm] + Histidyl-Histidyl-Lysine [cytoplasm] + 3.79509 prot_Q14BA3 [cytoplasm] -> Proton [extracellular] + Histidyl-Histidyl-Lysine [extracellular]. Transport of HisHisLys, Extracellular (reversible), encoded by Slc15a1.
- Proton [extracellular] + Histidyl-Histidyl-Lysine [extracellular] + 0.210908 prot_Q8VEK9 [cytoplasm] -> Proton [cytoplasm] + Histidyl-Histidyl-Lysine [cytoplasm]. Transport of HisHisLys, Extracellular, encoded by Slc15a2.
- Proton [cytoplasm] + Histidyl-Histidyl-Lysine [cytoplasm] + 0.210908 prot_Q8VEK9 [cytoplasm] -> Proton [extracellular] + Histidyl-Histidyl-Lysine [extracellular]. Transport of HisHisLys, Extracellular (reversible), encoded by Slc15a2.
- Proton [extracellular] + Histidyl-Lysyl-Alanine [extracellular] + 2.9724 prot_Q14BA3 [cytoplasm] -> Proton [cytoplasm] + Histidyl-Lysyl-Alanine [cytoplasm]. Transport of HisLysAla, Extracellular, encoded by Slc15a1.
- Proton [cytoplasm] + Histidyl-Lysyl-Alanine [cytoplasm] + 2.9724 prot_Q14BA3 [cytoplasm] -> Proton [extracellular] + Histidyl-Lysyl-Alanine [extracellular]. Transport of HisLysAla, Extracellular (reversible), encoded by Slc15a1.
- Proton [extracellular] + Histidyl-Lysyl-Alanine [extracellular] + 0.277141 prot_Q8VEK9 [cytoplasm] -> Proton [cytoplasm] + Histidyl-Lysyl-Alanine [cytoplasm]. Transport of HisLysAla, Extracellular, encoded by Slc15a2.
- Proton [cytoplasm] + Histidyl-Lysyl-Alanine [cytoplasm] + 0.277141 prot_Q8VEK9 [cytoplasm] -> Proton [extracellular] + Histidyl-Lysyl-Alanine [extracellular]. Transport of HisLysAla, Extracellular (reversible), encoded by Slc15a2.
- Proton [extracellular] + Histidyl-Lysyl-Glutamate [extracellular] + 2.35179 prot_Q14BA3 [cytoplasm] -> Proton [cytoplasm] + Histidyl-Lysyl-Glutamate [cytoplasm]. Transport of HisLysGlu, Extracellular, encoded by Slc15a1.
- Proton [cytoplasm] + Histidyl-Lysyl-Glutamate [cytoplasm] + 2.35179 prot_Q14BA3 [cytoplasm] -> Proton [extracellular] + Histidyl-Lysyl-Glutamate [extracellular]. Transport of HisLysGlu, Extracellular (reversible), encoded by Slc15a1.
- Proton [extracellular] + Histidyl-Lysyl-Glutamate [extracellular] + 0.812818 prot_Q8VEK9 [cytoplasm] -> Proton [cytoplasm] + Histidyl-Lysyl-Glutamate [cytoplasm]. Transport of HisLysGlu, Extracellular, encoded by Slc15a2.
- Proton [cytoplasm] + Histidyl-Lysyl-Glutamate [cytoplasm] + 0.812818 prot_Q8VEK9 [cytoplasm] -> Proton [extracellular] + Histidyl-Lysyl-Glutamate [extracellular]. Transport of HisLysGlu, Extracellular (reversible), encoded by Slc15a2.
- Proton [extracellular] + Histidyl-Lysyl-Isoleucine [extracellular] + 3.51766 prot_Q14BA3 [cytoplasm] -> Proton [cytoplasm] + Histidyl-Lysyl-Isoleucine [cytoplasm]. Transport of HisLysIle, Extracellular, encoded by Slc15a1.
- Proton [cytoplasm] + Histidyl-Lysyl-Isoleucine [cytoplasm] + 3.51766 prot_Q14BA3 [cytoplasm] -> Proton [extracellular] + Histidyl-Lysyl-Isoleucine [extracellular]. Transport of HisLysIle, Extracellular (reversible), encoded by Slc15a1.
- Proton [extracellular] + Histidyl-Lysyl-Isoleucine [extracellular] + 0.400078 prot_Q8VEK9 [cytoplasm] -> Proton [cytoplasm] + Histidyl-Lysyl-Isoleucine [cytoplasm]. Transport of HisLysIle, Extracellular, encoded by Slc15a2.
- Proton [cytoplasm] + Histidyl-Lysyl-Isoleucine [cytoplasm] + 0.400078 prot_Q8VEK9 [cytoplasm] -> Proton [extracellular] + Histidyl-Lysyl-Isoleucine [extracellular]. Transport of HisLysIle, Extracellular (reversible), encoded by Slc15a2.
- Proton [extracellular] + Histidyl-Lysyl-Threonine [extracellular] + 3.38145 prot_Q14BA3 [cytoplasm] -> Proton [cytoplasm] + Histidyl-Lysyl-Threonine [cytoplasm]. Transport of HisLysThr, Extracellular, encoded by Slc15a1.
- Proton [cytoplasm] + Histidyl-Lysyl-Threonine [cytoplasm] + 3.38145 prot_Q14BA3 [cytoplasm] -> Proton [extracellular] + Histidyl-Lysyl-Threonine [extracellular]. Transport of HisLysThr, Extracellular (reversible), encoded by Slc15a1.
- Proton [extracellular] + Histidyl-Lysyl-Threonine [extracellular] + 0.387819 prot_Q8VEK9 [cytoplasm] -> Proton [cytoplasm] + Histidyl-Lysyl-Threonine [cytoplasm]. Transport of HisLysThr, Extracellular, encoded by Slc15a2.
- Proton [cytoplasm] + Histidyl-Lysyl-Threonine [cytoplasm] + 0.387819 prot_Q8VEK9 [cytoplasm] -> Proton [extracellular] + Histidyl-Lysyl-Threonine [extracellular]. Transport of HisLysThr, Extracellular (reversible), encoded by Slc15a2.
- Proton [extracellular] + Histidyl-Lysyl-Valine [extracellular] + 3.47913 prot_Q14BA3 [cytoplasm] -> Proton [cytoplasm] + Histidyl-Lysyl-Valine [cytoplasm]. Transport of HisLysVal, Extracellular, encoded by Slc15a1.
- Proton [cytoplasm] + Histidyl-Lysyl-Valine [cytoplasm] + 3.47913 prot_Q14BA3 [cytoplasm] -> Proton [extracellular] + Histidyl-Lysyl-Valine [extracellular]. Transport of HisLysVal, Extracellular (reversible), encoded by Slc15a1.
- Proton [extracellular] + Histidyl-Lysyl-Valine [extracellular] + 0.33198 prot_Q8VEK9 [cytoplasm] -> Proton [cytoplasm] + Histidyl-Lysyl-Valine [cytoplasm]. Transport of HisLysVal, Extracellular, encoded by Slc15a2.
- Proton [cytoplasm] + Histidyl-Lysyl-Valine [cytoplasm] + 0.33198 prot_Q8VEK9 [cytoplasm] -> Proton [extracellular] + Histidyl-Lysyl-Valine [extracellular]. Transport of HisLysVal, Extracellular (reversible), encoded by Slc15a2.
- Proton [extracellular] + Histidyl-Methionyl-Glutamine [extracellular] + 2.32226 prot_Q14BA3 [cytoplasm] -> Proton [cytoplasm] + Histidyl-Methionyl-Glutamine [cytoplasm]. Transport of HisMetGln, Extracellular, encoded by Slc15a1.
- Proton [cytoplasm] + Histidyl-Methionyl-Glutamine [cytoplasm] + 2.32226 prot_Q14BA3 [cytoplasm] -> Proton [extracellular] + Histidyl-Methionyl-Glutamine [extracellular]. Transport of HisMetGln, Extracellular (reversible), encoded by Slc15a1.
- Proton [extracellular] + Histidyl-Methionyl-Glutamine [extracellular] + 0.154651 prot_Q8VEK9 [cytoplasm] -> Proton [cytoplasm] + Histidyl-Methionyl-Glutamine [cytoplasm]. Transport of HisMetGln, Extracellular, encoded by Slc15a2.
- Proton [cytoplasm] + Histidyl-Methionyl-Glutamine [cytoplasm] + 0.154651 prot_Q8VEK9 [cytoplasm] -> Proton [extracellular] + Histidyl-Methionyl-Glutamine [extracellular]. Transport of HisMetGln, Extracellular (reversible), encoded by Slc15a2.
- Proton [extracellular] + Histidyl-Methionine [extracellular] + 2.27678 prot_Q14BA3 [cytoplasm] -> Proton [cytoplasm] + Histidyl-Methionine [cytoplasm]. Transport of HisMet, Extracellular, encoded by Slc15a1.
- Proton [cytoplasm] + Histidyl-Methionine [cytoplasm] + 2.27678 prot_Q14BA3 [cytoplasm] -> Proton [extracellular] + Histidyl-Methionine [extracellular]. Transport of HisMet, Extracellular (reversible), encoded by Slc15a1.
- Proton [extracellular] + Histidyl-Methionine [extracellular] + 0.132659 prot_Q8VEK9 [cytoplasm] -> Proton [cytoplasm] + Histidyl-Methionine [cytoplasm]. Transport of HisMet, Extracellular, encoded by Slc15a2.
- Proton [cytoplasm] + Histidyl-Methionine [cytoplasm] + 0.132659 prot_Q8VEK9 [cytoplasm] -> Proton [extracellular] + Histidyl-Methionine [extracellular]. Transport of HisMet, Extracellular (reversible), encoded by Slc15a2.
- Proton [extracellular] + Histidyl-Phenylalanyl-Arginine [extracellular] + 1.87094 prot_Q14BA3 [cytoplasm] -> Proton [cytoplasm] + Histidyl-Phenylalanyl-Arginine [cytoplasm]. Transport of HisPheArg, Extracellular, encoded by Slc15a1.
- Proton [cytoplasm] + Histidyl-Phenylalanyl-Arginine [cytoplasm] + 1.87094 prot_Q14BA3 [cytoplasm] -> Proton [extracellular] + Histidyl-Phenylalanyl-Arginine [extracellular]. Transport of HisPheArg, Extracellular (reversible), encoded by Slc15a1.
- Proton [extracellular] + Histidyl-Phenylalanyl-Arginine [extracellular] + 0.133656 prot_Q8VEK9 [cytoplasm] -> Proton [cytoplasm] + Histidyl-Phenylalanyl-Arginine [cytoplasm]. Transport of HisPheArg, Extracellular, encoded by Slc15a2.
- Proton [cytoplasm] + Histidyl-Phenylalanyl-Arginine [cytoplasm] + 0.133656 prot_Q8VEK9 [cytoplasm] -> Proton [extracellular] + Histidyl-Phenylalanyl-Arginine [extracellular]. Transport of HisPheArg, Extracellular (reversible), encoded by Slc15a2.
- Proton [extracellular] + Histidyl-Prolyl-Lysine [extracellular] + 3.37126 prot_Q14BA3 [cytoplasm] -> Proton [cytoplasm] + Histidyl-Prolyl-Lysine [cytoplasm]. Transport of HisProLys, Extracellular, encoded by Slc15a1.
- Proton [cytoplasm] + Histidyl-Prolyl-Lysine [cytoplasm] + 3.37126 prot_Q14BA3 [cytoplasm] -> Proton [extracellular] + Histidyl-Prolyl-Lysine [extracellular]. Transport of HisProLys, Extracellular (reversible), encoded by Slc15a1.
- Proton [extracellular] + Histidyl-Prolyl-Lysine [extracellular] + 0.206331 prot_Q8VEK9 [cytoplasm] -> Proton [cytoplasm] + Histidyl-Prolyl-Lysine [cytoplasm]. Transport of HisProLys, Extracellular, encoded by Slc15a2.
- Proton [cytoplasm] + Histidyl-Prolyl-Lysine [cytoplasm] + 0.206331 prot_Q8VEK9 [cytoplasm] -> Proton [extracellular] + Histidyl-Prolyl-Lysine [extracellular]. Transport of HisProLys, Extracellular (reversible), encoded by Slc15a2.
- Proton [extracellular] + Histidyl-Tryptophanyl-Histidine [extracellular] + 5.61798 prot_Q14BA3 [cytoplasm] -> Proton [cytoplasm] + Histidyl-Tryptophanyl-Histidine [cytoplasm]. Transport of HisTrpHis, Extracellular, encoded by Slc15a1.
- Proton [cytoplasm] + Histidyl-Tryptophanyl-Histidine [cytoplasm] + 5.61798 prot_Q14BA3 [cytoplasm] -> Proton [extracellular] + Histidyl-Tryptophanyl-Histidine [extracellular]. Transport of HisTrpHis, Extracellular (reversible), encoded by Slc15a1.
- Proton [extracellular] + Histidyl-Tryptophanyl-Histidine [extracellular] + 0.42283 prot_Q8VEK9 [cytoplasm] -> Proton [cytoplasm] + Histidyl-Tryptophanyl-Histidine [cytoplasm]. Transport of HisTrpHis, Extracellular, encoded by Slc15a2.
- Proton [cytoplasm] + Histidyl-Tryptophanyl-Histidine [cytoplasm] + 0.42283 prot_Q8VEK9 [cytoplasm] -> Proton [extracellular] + Histidyl-Tryptophanyl-Histidine [extracellular]. Transport of HisTrpHis, Extracellular (reversible), encoded by Slc15a2.
- Homocitrulline [cytoplasm] -> Homocitrulline [extracellular]. Transport of Homocitrulline, no gene assigned.
- Homocitrulline [extracellular] -> Homocitrulline [cytoplasm]. Transport of Homocitrulline (reversible), no gene assigned.
- 0.0001 Pooled cholesterol ester [extracellular] + 0.561866 prot_F7C5U2 [cytoplasm] -> 0.0001 Pooled cholesterol ester [lysosome]. HMR 0019, encoded by Scarb1.
- Valeric Acid [extracellular] + 5.08536 prot_E9Q9W4 [cytoplasm] -> Valeric Acid [cytoplasm]. HMR 0164, encoded by Slc27a6.
- Valeric Acid [cytoplasm] + 5.08536 prot_E9Q9W4 [cytoplasm] -> Valeric Acid [extracellular]. HMR 0164 (reversible), encoded by Slc27a6.
- Valeric Acid [extracellular] + 2.97596 prot_Q91VE0 [cytoplasm] -> Valeric Acid [cytoplasm]. HMR 0164, encoded by Slc27a4.
- Valeric Acid [cytoplasm] + 2.97596 prot_Q91VE0 [cytoplasm] -> Valeric Acid [extracellular]. HMR 0164 (reversible), encoded by Slc27a4.
- Valeric Acid [extracellular] + 48.6565 prot_P51162 [cytoplasm] -> Valeric Acid [cytoplasm]. HMR 0164, encoded by Fabp6.
- Valeric Acid [cytoplasm] + 48.6565 prot_P51162 [cytoplasm] -> Valeric Acid [extracellular]. HMR 0164 (reversible), encoded by Fabp6.
- Valeric Acid [extracellular] + 1.01493 prot_Q542H7 [cytoplasm] -> Valeric Acid [cytoplasm]. HMR 0164, encoded by Fabp4.
- Valeric Acid [cytoplasm] + 1.01493 prot_Q542H7 [cytoplasm] -> Valeric Acid [extracellular]. HMR 0164 (reversible), encoded by Fabp4.
- Valeric Acid [extracellular] + 35.6164 prot_Q9DAK4 [cytoplasm] -> Valeric Acid [cytoplasm]. HMR 0164, encoded by Fabp12.
- Valeric Acid [cytoplasm] + 35.6164 prot_Q9DAK4 [cytoplasm] -> Valeric Acid [extracellular]. HMR 0164 (reversible), encoded by Fabp12.
- Valeric Acid [extracellular] + 0.105804 prot_A0A0A6YXB9 [cytoplasm] -> Valeric Acid [cytoplasm]. HMR 0164, encoded by Fabp9.
- Valeric Acid [cytoplasm] + 0.105804 prot_A0A0A6YXB9 [cytoplasm] -> Valeric Acid [extracellular]. HMR 0164 (reversible), encoded by Fabp9.
- Valeric Acid [extracellular] + 63.2318 prot_Q5EBJ0 [cytoplasm] -> Valeric Acid [cytoplasm]. HMR 0164, encoded by Fabp3.
- Valeric Acid [cytoplasm] + 63.2318 prot_Q5EBJ0 [cytoplasm] -> Valeric Acid [extracellular]. HMR 0164 (reversible), encoded by Fabp3.
- Valeric Acid [extracellular] + 532.612 prot_Q3TN26 [cytoplasm] -> Valeric Acid [cytoplasm]. HMR 0164, encoded by Slc27a1.
- Valeric Acid [cytoplasm] + 532.612 prot_Q3TN26 [cytoplasm] -> Valeric Acid [extracellular]. HMR 0164 (reversible), encoded by Slc27a1.
- Valeric Acid [extracellular] + 78.2964 prot_A0A0G2JFB7 [cytoplasm] -> Valeric Acid [cytoplasm]. HMR 0164, encoded by Cd36.
- Valeric Acid [cytoplasm] + 78.2964 prot_A0A0G2JFB7 [cytoplasm] -> Valeric Acid [extracellular]. HMR 0164 (reversible), encoded by Cd36.
- Valeric Acid [extracellular] + 30.0802 prot_O88561 [cytoplasm] -> Valeric Acid [cytoplasm]. HMR 0164, encoded by Slc27a3.
- Valeric Acid [cytoplasm] + 30.0802 prot_O88561 [cytoplasm] -> Valeric Acid [extracellular]. HMR 0164 (reversible), encoded by Slc27a3.
- Valeric Acid [extracellular] + 0.0174222 prot_P55050 [cytoplasm] -> Valeric Acid [cytoplasm]. HMR 0164, encoded by Fabp2.
- Valeric Acid [cytoplasm] + 0.0174222 prot_P55050 [cytoplasm] -> Valeric Acid [extracellular]. HMR 0164 (reversible), encoded by Fabp2.
- Valeric Acid [extracellular] + 23.6393 prot_P12710 [cytoplasm] -> Valeric Acid [cytoplasm]. HMR 0164, encoded by Fabp1.
- Valeric Acid [cytoplasm] + 23.6393 prot_P12710 [cytoplasm] -> Valeric Acid [extracellular]. HMR 0164 (reversible), encoded by Fabp1.
- Valeric Acid [extracellular] + 40.934 prot_E9Q0H6 [cytoplasm] -> Valeric Acid [cytoplasm]. HMR 0164, encoded by Fabp7.
- Valeric Acid [cytoplasm] + 40.934 prot_E9Q0H6 [cytoplasm] -> Valeric Acid [extracellular]. HMR 0164 (reversible), encoded by Fabp7.
- Valeric Acid [extracellular] + 32.7138 prot_Q3TLH6 [cytoplasm] -> Valeric Acid [cytoplasm]. HMR 0164, encoded by Fabp5.
- Valeric Acid [cytoplasm] + 32.7138 prot_Q3TLH6 [cytoplasm] -> Valeric Acid [extracellular]. HMR 0164 (reversible), encoded by Fabp5.
- Caproic Acid [extracellular] + 4.37955 prot_E9Q9W4 [cytoplasm] -> Caproic Acid [cytoplasm]. HMR 0167, encoded by Slc27a6.
- Caproic Acid [cytoplasm] + 4.37955 prot_E9Q9W4 [cytoplasm] -> Caproic Acid [extracellular]. HMR 0167 (reversible), encoded by Slc27a6.
- Caproic Acid [extracellular] + 2.61448 prot_Q91VE0 [cytoplasm] -> Caproic Acid [cytoplasm]. HMR 0167, encoded by Slc27a4.
- Caproic Acid [cytoplasm] + 2.61448 prot_Q91VE0 [cytoplasm] -> Caproic Acid [extracellular]. HMR 0167 (reversible), encoded by Slc27a4.
- Caproic Acid [extracellular] + 43.2211 prot_P51162 [cytoplasm] -> Caproic Acid [cytoplasm]. HMR 0167, encoded by Fabp6.
- Caproic Acid [cytoplasm] + 43.2211 prot_P51162 [cytoplasm] -> Caproic Acid [extracellular]. HMR 0167 (reversible), encoded by Fabp6.
- Caproic Acid [extracellular] + 0.879766 prot_Q542H7 [cytoplasm] -> Caproic Acid [cytoplasm]. HMR 0167, encoded by Fabp4.
- Caproic Acid [cytoplasm] + 0.879766 prot_Q542H7 [cytoplasm] -> Caproic Acid [extracellular]. HMR 0167 (reversible), encoded by Fabp4.
- Caproic Acid [extracellular] + 27.8874 prot_Q9DAK4 [cytoplasm] -> Caproic Acid [cytoplasm]. HMR 0167, encoded by Fabp12.
- Caproic Acid [cytoplasm] + 27.8874 prot_Q9DAK4 [cytoplasm] -> Caproic Acid [extracellular]. HMR 0167 (reversible), encoded by Fabp12.
- Caproic Acid [extracellular] + 0.0898919 prot_A0A0A6YXB9 [cytoplasm] -> Caproic Acid [cytoplasm]. HMR 0167, encoded by Fabp9.
- Caproic Acid [cytoplasm] + 0.0898919 prot_A0A0A6YXB9 [cytoplasm] -> Caproic Acid [extracellular]. HMR 0167 (reversible), encoded by Fabp9.
- Caproic Acid [extracellular] + 56.1581 prot_Q5EBJ0 [cytoplasm] -> Caproic Acid [cytoplasm]. HMR 0167, encoded by Fabp3.
- Caproic Acid [cytoplasm] + 56.1581 prot_Q5EBJ0 [cytoplasm] -> Caproic Acid [extracellular]. HMR 0167 (reversible), encoded by Fabp3.
- Caproic Acid [extracellular] + 476.063 prot_Q3TN26 [cytoplasm] -> Caproic Acid [cytoplasm]. HMR 0167, encoded by Slc27a1.
- Caproic Acid [cytoplasm] + 476.063 prot_Q3TN26 [cytoplasm] -> Caproic Acid [extracellular]. HMR 0167 (reversible), encoded by Slc27a1.
- Caproic Acid [extracellular] + 69.8896 prot_A0A0G2JFB7 [cytoplasm] -> Caproic Acid [cytoplasm]. HMR 0167, encoded by Cd36.
- Caproic Acid [cytoplasm] + 69.8896 prot_A0A0G2JFB7 [cytoplasm] -> Caproic Acid [extracellular]. HMR 0167 (reversible), encoded by Cd36.
- Caproic Acid [extracellular] + 26.3222 prot_O88561 [cytoplasm] -> Caproic Acid [cytoplasm]. HMR 0167, encoded by Slc27a3.
- Caproic Acid [cytoplasm] + 26.3222 prot_O88561 [cytoplasm] -> Caproic Acid [extracellular]. HMR 0167 (reversible), encoded by Slc27a3.
- Caproic Acid [extracellular] + 0.0164634 prot_P55050 [cytoplasm] -> Caproic Acid [cytoplasm]. HMR 0167, encoded by Fabp2.
- Caproic Acid [cytoplasm] + 0.0164634 prot_P55050 [cytoplasm] -> Caproic Acid [extracellular]. HMR 0167 (reversible), encoded by Fabp2.
- Caproic Acid [extracellular] + 20.5677 prot_P12710 [cytoplasm] -> Caproic Acid [cytoplasm]. HMR 0167, encoded by Fabp1.
- Caproic Acid [cytoplasm] + 20.5677 prot_P12710 [cytoplasm] -> Caproic Acid [extracellular]. HMR 0167 (reversible), encoded by Fabp1.
- Caproic Acid [extracellular] + 36.5921 prot_E9Q0H6 [cytoplasm] -> Caproic Acid [cytoplasm]. HMR 0167, encoded by Fabp7.
- Caproic Acid [cytoplasm] + 36.5921 prot_E9Q0H6 [cytoplasm] -> Caproic Acid [extracellular]. HMR 0167 (reversible), encoded by Fabp7.
- Caproic Acid [extracellular] + 29.8818 prot_Q3TLH6 [cytoplasm] -> Caproic Acid [cytoplasm]. HMR 0167, encoded by Fabp5.
- Caproic Acid [cytoplasm] + 29.8818 prot_Q3TLH6 [cytoplasm] -> Caproic Acid [extracellular]. HMR 0167 (reversible), encoded by Fabp5.
- Heptylic Acid [extracellular] + 3.28395 prot_E9Q9W4 [cytoplasm] -> Heptylic Acid [cytoplasm]. HMR 0170, encoded by Slc27a6.
- Heptylic Acid [cytoplasm] + 3.28395 prot_E9Q9W4 [cytoplasm] -> Heptylic Acid [extracellular]. HMR 0170 (reversible), encoded by Slc27a6.
- Heptylic Acid [extracellular] + 2.57596 prot_Q91VE0 [cytoplasm] -> Heptylic Acid [cytoplasm]. HMR 0170, encoded by Slc27a4.
- Heptylic Acid [cytoplasm] + 2.57596 prot_Q91VE0 [cytoplasm] -> Heptylic Acid [extracellular]. HMR 0170 (reversible), encoded by Slc27a4.
- Heptylic Acid [extracellular] + 37.1894 prot_P51162 [cytoplasm] -> Heptylic Acid [cytoplasm]. HMR 0170, encoded by Fabp6.
- Heptylic Acid [cytoplasm] + 37.1894 prot_P51162 [cytoplasm] -> Heptylic Acid [extracellular]. HMR 0170 (reversible), encoded by Fabp6.
- Heptylic Acid [extracellular] + 0.841385 prot_Q542H7 [cytoplasm] -> Heptylic Acid [cytoplasm]. HMR 0170, encoded by Fabp4.
- Heptylic Acid [cytoplasm] + 0.841385 prot_Q542H7 [cytoplasm] -> Heptylic Acid [extracellular]. HMR 0170 (reversible), encoded by Fabp4.
- Heptylic Acid [extracellular] + 21.8404 prot_Q9DAK4 [cytoplasm] -> Heptylic Acid [cytoplasm]. HMR 0170, encoded by Fabp12.
- Heptylic Acid [cytoplasm] + 21.8404 prot_Q9DAK4 [cytoplasm] -> Heptylic Acid [extracellular]. HMR 0170 (reversible), encoded by Fabp12.
- Heptylic Acid [extracellular] + 0.0745322 prot_A0A0A6YXB9 [cytoplasm] -> Heptylic Acid [cytoplasm]. HMR 0170, encoded by Fabp9.
- Heptylic Acid [cytoplasm] + 0.0745322 prot_A0A0A6YXB9 [cytoplasm] -> Heptylic Acid [extracellular]. HMR 0170 (reversible), encoded by Fabp9.
- Heptylic Acid [extracellular] + 47.9207 prot_Q5EBJ0 [cytoplasm] -> Heptylic Acid [cytoplasm]. HMR 0170, encoded by Fabp3.
- Heptylic Acid [cytoplasm] + 47.9207 prot_Q5EBJ0 [cytoplasm] -> Heptylic Acid [extracellular]. HMR 0170 (reversible), encoded by Fabp3.
- Heptylic Acid [extracellular] + 405.054 prot_Q3TN26 [cytoplasm] -> Heptylic Acid [cytoplasm]. HMR 0170, encoded by Slc27a1.
- Heptylic Acid [cytoplasm] + 405.054 prot_Q3TN26 [cytoplasm] -> Heptylic Acid [extracellular]. HMR 0170 (reversible), encoded by Slc27a1.
- Heptylic Acid [extracellular] + 60.487 prot_A0A0G2JFB7 [cytoplasm] -> Heptylic Acid [cytoplasm]. HMR 0170, encoded by Cd36.
- Heptylic Acid [cytoplasm] + 60.487 prot_A0A0G2JFB7 [cytoplasm] -> Heptylic Acid [extracellular]. HMR 0170 (reversible), encoded by Cd36.
- Heptylic Acid [extracellular] + 21.6123 prot_O88561 [cytoplasm] -> Heptylic Acid [cytoplasm]. HMR 0170, encoded by Slc27a3.
- Heptylic Acid [cytoplasm] + 21.6123 prot_O88561 [cytoplasm] -> Heptylic Acid [extracellular]. HMR 0170 (reversible), encoded by Slc27a3.
- Heptylic Acid [extracellular] + 0.0160737 prot_P55050 [cytoplasm] -> Heptylic Acid [cytoplasm]. HMR 0170, encoded by Fabp2.
- Heptylic Acid [cytoplasm] + 0.0160737 prot_P55050 [cytoplasm] -> Heptylic Acid [extracellular]. HMR 0170 (reversible), encoded by Fabp2.
- Heptylic Acid [extracellular] + 16.4816 prot_P12710 [cytoplasm] -> Heptylic Acid [cytoplasm]. HMR 0170, encoded by Fabp1.
- Heptylic Acid [cytoplasm] + 16.4816 prot_P12710 [cytoplasm] -> Heptylic Acid [extracellular]. HMR 0170 (reversible), encoded by Fabp1.
- Heptylic Acid [extracellular] + 32.0463 prot_E9Q0H6 [cytoplasm] -> Heptylic Acid [cytoplasm]. HMR 0170, encoded by Fabp7.
- Heptylic Acid [cytoplasm] + 32.0463 prot_E9Q0H6 [cytoplasm] -> Heptylic Acid [extracellular]. HMR 0170 (reversible), encoded by Fabp7.
- Heptylic Acid [extracellular] + 26.5352 prot_Q3TLH6 [cytoplasm] -> Heptylic Acid [cytoplasm]. HMR 0170, encoded by Fabp5.
- Heptylic Acid [cytoplasm] + 26.5352 prot_Q3TLH6 [cytoplasm] -> Heptylic Acid [extracellular]. HMR 0170 (reversible), encoded by Fabp5.
- Nonanoic Acid [extracellular] + 2.22847 prot_E9Q9W4 [cytoplasm] -> Nonanoic Acid [cytoplasm]. HMR 0176, encoded by Slc27a6.
- Nonanoic Acid [cytoplasm] + 2.22847 prot_E9Q9W4 [cytoplasm] -> Nonanoic Acid [extracellular]. HMR 0176 (reversible), encoded by Slc27a6.
- Nonanoic Acid [extracellular] + 2.55213 prot_Q91VE0 [cytoplasm] -> Nonanoic Acid [cytoplasm]. HMR 0176, encoded by Slc27a4.
- Nonanoic Acid [cytoplasm] + 2.55213 prot_Q91VE0 [cytoplasm] -> Nonanoic Acid [extracellular]. HMR 0176 (reversible), encoded by Slc27a4.
- Nonanoic Acid [extracellular] + 30.2321 prot_P51162 [cytoplasm] -> Nonanoic Acid [cytoplasm]. HMR 0176, encoded by Fabp6.
- Nonanoic Acid [cytoplasm] + 30.2321 prot_P51162 [cytoplasm] -> Nonanoic Acid [extracellular]. HMR 0176 (reversible), encoded by Fabp6.
- Nonanoic Acid [extracellular] + 0.852026 prot_Q542H7 [cytoplasm] -> Nonanoic Acid [cytoplasm]. HMR 0176, encoded by Fabp4.
- Nonanoic Acid [cytoplasm] + 0.852026 prot_Q542H7 [cytoplasm] -> Nonanoic Acid [extracellular]. HMR 0176 (reversible), encoded by Fabp4.
- Nonanoic Acid [extracellular] + 16.898 prot_Q9DAK4 [cytoplasm] -> Nonanoic Acid [cytoplasm]. HMR 0176, encoded by Fabp12.
- Nonanoic Acid [cytoplasm] + 16.898 prot_Q9DAK4 [cytoplasm] -> Nonanoic Acid [extracellular]. HMR 0176 (reversible), encoded by Fabp12.
- Nonanoic Acid [extracellular] + 0.072514 prot_A0A0A6YXB9 [cytoplasm] -> Nonanoic Acid [cytoplasm]. HMR 0176, encoded by Fabp9.
- Nonanoic Acid [cytoplasm] + 0.072514 prot_A0A0A6YXB9 [cytoplasm] -> Nonanoic Acid [extracellular]. HMR 0176 (reversible), encoded by Fabp9.
- Nonanoic Acid [extracellular] + 38.4709 prot_Q5EBJ0 [cytoplasm] -> Nonanoic Acid [cytoplasm]. HMR 0176, encoded by Fabp3.
- Nonanoic Acid [cytoplasm] + 38.4709 prot_Q5EBJ0 [cytoplasm] -> Nonanoic Acid [extracellular]. HMR 0176 (reversible), encoded by Fabp3.
- Nonanoic Acid [extracellular] + 323.499 prot_Q3TN26 [cytoplasm] -> Nonanoic Acid [cytoplasm]. HMR 0176, encoded by Slc27a1.
- Nonanoic Acid [cytoplasm] + 323.499 prot_Q3TN26 [cytoplasm] -> Nonanoic Acid [extracellular]. HMR 0176 (reversible), encoded by Slc27a1.
- Nonanoic Acid [extracellular] + 49.5018 prot_A0A0G2JFB7 [cytoplasm] -> Nonanoic Acid [cytoplasm]. HMR 0176, encoded by Cd36.
- Nonanoic Acid [cytoplasm] + 49.5018 prot_A0A0G2JFB7 [cytoplasm] -> Nonanoic Acid [extracellular]. HMR 0176 (reversible), encoded by Cd36.
- Nonanoic Acid [extracellular] + 13.6027 prot_O88561 [cytoplasm] -> Nonanoic Acid [cytoplasm]. HMR 0176, encoded by Slc27a3.
- Nonanoic Acid [cytoplasm] + 13.6027 prot_O88561 [cytoplasm] -> Nonanoic Acid [extracellular]. HMR 0176 (reversible), encoded by Slc27a3.
- Nonanoic Acid [extracellular] + 0.0153665 prot_P55050 [cytoplasm] -> Nonanoic Acid [cytoplasm]. HMR 0176, encoded by Fabp2.
- Nonanoic Acid [cytoplasm] + 0.0153665 prot_P55050 [cytoplasm] -> Nonanoic Acid [extracellular]. HMR 0176 (reversible), encoded by Fabp2.
- Nonanoic Acid [extracellular] + 10.9105 prot_P12710 [cytoplasm] -> Nonanoic Acid [cytoplasm]. HMR 0176, encoded by Fabp1.
- Nonanoic Acid [cytoplasm] + 10.9105 prot_P12710 [cytoplasm] -> Nonanoic Acid [extracellular]. HMR 0176 (reversible), encoded by Fabp1.
- Nonanoic Acid [extracellular] + 26.6357 prot_E9Q0H6 [cytoplasm] -> Nonanoic Acid [cytoplasm]. HMR 0176, encoded by Fabp7.
- Nonanoic Acid [cytoplasm] + 26.6357 prot_E9Q0H6 [cytoplasm] -> Nonanoic Acid [extracellular]. HMR 0176 (reversible), encoded by Fabp7.
- Nonanoic Acid [extracellular] + 22.5206 prot_Q3TLH6 [cytoplasm] -> Nonanoic Acid [cytoplasm]. HMR 0176, encoded by Fabp5.
- Nonanoic Acid [cytoplasm] + 22.5206 prot_Q3TLH6 [cytoplasm] -> Nonanoic Acid [extracellular]. HMR 0176 (reversible), encoded by Fabp5.
- Undecylic Acid [extracellular] + 1.84948 prot_E9Q9W4 [cytoplasm] -> Undecylic Acid [cytoplasm]. HMR 0183, encoded by Slc27a6.
- Undecylic Acid [cytoplasm] + 1.84948 prot_E9Q9W4 [cytoplasm] -> Undecylic Acid [extracellular]. HMR 0183 (reversible), encoded by Slc27a6.
- Undecylic Acid [extracellular] + 2.51576 prot_Q91VE0 [cytoplasm] -> Undecylic Acid [cytoplasm]. HMR 0183, encoded by Slc27a4.
- Undecylic Acid [cytoplasm] + 2.51576 prot_Q91VE0 [cytoplasm] -> Undecylic Acid [extracellular]. HMR 0183 (reversible), encoded by Slc27a4.
- Undecylic Acid [extracellular] + 26.5078 prot_P51162 [cytoplasm] -> Undecylic Acid [cytoplasm]. HMR 0183, encoded by Fabp6.
- Undecylic Acid [cytoplasm] + 26.5078 prot_P51162 [cytoplasm] -> Undecylic Acid [extracellular]. HMR 0183 (reversible), encoded by Fabp6.
- Undecylic Acid [extracellular] + 0.836697 prot_Q542H7 [cytoplasm] -> Undecylic Acid [cytoplasm]. HMR 0183, encoded by Fabp4.
- Undecylic Acid [cytoplasm] + 0.836697 prot_Q542H7 [cytoplasm] -> Undecylic Acid [extracellular]. HMR 0183 (reversible), encoded by Fabp4.
- Undecylic Acid [extracellular] + 14.3538 prot_Q9DAK4 [cytoplasm] -> Undecylic Acid [cytoplasm]. HMR 0183, encoded by Fabp12.
- Undecylic Acid [cytoplasm] + 14.3538 prot_Q9DAK4 [cytoplasm] -> Undecylic Acid [extracellular]. HMR 0183 (reversible), encoded by Fabp12.
- Undecylic Acid [extracellular] + 0.0713722 prot_A0A0A6YXB9 [cytoplasm] -> Undecylic Acid [cytoplasm]. HMR 0183, encoded by Fabp9.
- Undecylic Acid [cytoplasm] + 0.0713722 prot_A0A0A6YXB9 [cytoplasm] -> Undecylic Acid [extracellular]. HMR 0183 (reversible), encoded by Fabp9.
- Undecylic Acid [extracellular] + 34.1609 prot_Q5EBJ0 [cytoplasm] -> Undecylic Acid [cytoplasm]. HMR 0183, encoded by Fabp3.
- Undecylic Acid [cytoplasm] + 34.1609 prot_Q5EBJ0 [cytoplasm] -> Undecylic Acid [extracellular]. HMR 0183 (reversible), encoded by Fabp3.
- Undecylic Acid [extracellular] + 279.024 prot_Q3TN26 [cytoplasm] -> Undecylic Acid [cytoplasm]. HMR 0183, encoded by Slc27a1.
- Undecylic Acid [cytoplasm] + 279.024 prot_Q3TN26 [cytoplasm] -> Undecylic Acid [extracellular]. HMR 0183 (reversible), encoded by Slc27a1.
- Undecylic Acid [extracellular] + 43.3941 prot_A0A0G2JFB7 [cytoplasm] -> Undecylic Acid [cytoplasm]. HMR 0183, encoded by Cd36.
- Undecylic Acid [cytoplasm] + 43.3941 prot_A0A0G2JFB7 [cytoplasm] -> Undecylic Acid [extracellular]. HMR 0183 (reversible), encoded by Cd36.
- Undecylic Acid [extracellular] + 10.2764 prot_O88561 [cytoplasm] -> Undecylic Acid [cytoplasm]. HMR 0183, encoded by Slc27a3.
- Undecylic Acid [cytoplasm] + 10.2764 prot_O88561 [cytoplasm] -> Undecylic Acid [extracellular]. HMR 0183 (reversible), encoded by Slc27a3.
- Undecylic Acid [extracellular] + 0.0149188 prot_P55050 [cytoplasm] -> Undecylic Acid [cytoplasm]. HMR 0183, encoded by Fabp2.
- Undecylic Acid [cytoplasm] + 0.0149188 prot_P55050 [cytoplasm] -> Undecylic Acid [extracellular]. HMR 0183 (reversible), encoded by Fabp2.
- Undecylic Acid [extracellular] + 9.30673 prot_P12710 [cytoplasm] -> Undecylic Acid [cytoplasm]. HMR 0183, encoded by Fabp1.
- Undecylic Acid [cytoplasm] + 9.30673 prot_P12710 [cytoplasm] -> Undecylic Acid [extracellular]. HMR 0183 (reversible), encoded by Fabp1.
- Undecylic Acid [extracellular] + 23.5859 prot_E9Q0H6 [cytoplasm] -> Undecylic Acid [cytoplasm]. HMR 0183, encoded by Fabp7.
- Undecylic Acid [cytoplasm] + 23.5859 prot_E9Q0H6 [cytoplasm] -> Undecylic Acid [extracellular]. HMR 0183 (reversible), encoded by Fabp7.
- Undecylic Acid [extracellular] + 20.2231 prot_Q3TLH6 [cytoplasm] -> Undecylic Acid [cytoplasm]. HMR 0183, encoded by Fabp5.
- Undecylic Acid [cytoplasm] + 20.2231 prot_Q3TLH6 [cytoplasm] -> Undecylic Acid [extracellular]. HMR 0183 (reversible), encoded by Fabp5.
- Tridecanoic Acid [extracellular] + 1.70767 prot_E9Q9W4 [cytoplasm] -> Tridecanoic Acid [cytoplasm]. HMR 0191, encoded by Slc27a6.
- Tridecanoic Acid [cytoplasm] + Adenosine Triphosphate [cytoplasm] + Water [cytoplasm] + 113.508 prot_Q8BPY1 [cytoplasm] -> Tridecanoic Acid [extracellular] + Adenosine Diphosphate [cytoplasm] + Proton [cytoplasm] + Orthophosphate [cytoplasm]. HMR 0194, encoded by Abca1.
- Tridecanoic Acid [extracellular] + 2.48483 prot_Q91VE0 [cytoplasm] -> Tridecanoic Acid [cytoplasm]. HMR 0191, encoded by Slc27a4.
- Tridecanoic Acid [extracellular] + 24.2988 prot_P51162 [cytoplasm] -> Tridecanoic Acid [cytoplasm]. HMR 0191, encoded by Fabp6.
- Tridecanoic Acid [extracellular] + 0.80836 prot_Q542H7 [cytoplasm] -> Tridecanoic Acid [cytoplasm]. HMR 0191, encoded by Fabp4.
- Tridecanoic Acid [extracellular] + 12.7908 prot_Q9DAK4 [cytoplasm] -> Tridecanoic Acid [cytoplasm]. HMR 0191, encoded by Fabp12.
- Tridecanoic Acid [extracellular] + 0.0705754 prot_A0A0A6YXB9 [cytoplasm] -> Tridecanoic Acid [cytoplasm]. HMR 0191, encoded by Fabp9.
- Tridecanoic Acid [extracellular] + 31.5191 prot_Q5EBJ0 [cytoplasm] -> Tridecanoic Acid [cytoplasm]. HMR 0191, encoded by Fabp3.
- Tridecanoic Acid [extracellular] + 251.376 prot_Q3TN26 [cytoplasm] -> Tridecanoic Acid [cytoplasm]. HMR 0191, encoded by Slc27a1.
- Tridecanoic Acid [extracellular] + 39.5386 prot_A0A0G2JFB7 [cytoplasm] -> Tridecanoic Acid [cytoplasm]. HMR 0191, encoded by Cd36.
- Tridecanoic Acid [extracellular] + 9.49323 prot_O88561 [cytoplasm] -> Tridecanoic Acid [cytoplasm]. HMR 0191, encoded by Slc27a3.
- Tridecanoic Acid [extracellular] + 0.0146101 prot_P55050 [cytoplasm] -> Tridecanoic Acid [cytoplasm]. HMR 0191, encoded by Fabp2.
- Tridecanoic Acid [extracellular] + 8.29259 prot_P12710 [cytoplasm] -> Tridecanoic Acid [cytoplasm]. HMR 0191, encoded by Fabp1.
- Tridecanoic Acid [extracellular] + 21.6346 prot_E9Q0H6 [cytoplasm] -> Tridecanoic Acid [cytoplasm]. HMR 0191, encoded by Fabp7.
- Tridecanoic Acid [extracellular] + 18.7373 prot_Q3TLH6 [cytoplasm] -> Tridecanoic Acid [cytoplasm]. HMR 0191, encoded by Fabp5.
- 7Z-Tetradecenoic Acid [extracellular] + 1.63355 prot_E9Q9W4 [cytoplasm] -> 7Z-Tetradecenoic Acid [cytoplasm]. HMR 0203, encoded by Slc27a6.
- 7Z-Tetradecenoic Acid [cytoplasm] + Adenosine Triphosphate [cytoplasm] + Water [cytoplasm] + 74.0294 prot_Q8BPY1 [cytoplasm] -> 7Z-Tetradecenoic Acid [extracellular] + Adenosine Diphosphate [cytoplasm] + Proton [cytoplasm] + Orthophosphate [cytoplasm]. HMR 0207, encoded by Abca1.
- 7Z-Tetradecenoic Acid [extracellular] + 2.32776 prot_Q91VE0 [cytoplasm] -> 7Z-Tetradecenoic Acid [cytoplasm]. HMR 0203, encoded by Slc27a4.
- 7Z-Tetradecenoic Acid [extracellular] + 20.4466 prot_P51162 [cytoplasm] -> 7Z-Tetradecenoic Acid [cytoplasm]. HMR 0203, encoded by Fabp6.
- 7Z-Tetradecenoic Acid [extracellular] + 0.643085 prot_Q542H7 [cytoplasm] -> 7Z-Tetradecenoic Acid [cytoplasm]. HMR 0203, encoded by Fabp4.
- 7Z-Tetradecenoic Acid [extracellular] + 1.02345 prot_Q9DAK4 [cytoplasm] -> 7Z-Tetradecenoic Acid [cytoplasm]. HMR 0203, encoded by Fabp12.
- 7Z-Tetradecenoic Acid [extracellular] + 0.0671827 prot_A0A0A6YXB9 [cytoplasm] -> 7Z-Tetradecenoic Acid [cytoplasm]. HMR 0203, encoded by Fabp9.
- 7Z-Tetradecenoic Acid [extracellular] + 27.3878 prot_Q5EBJ0 [cytoplasm] -> 7Z-Tetradecenoic Acid [cytoplasm]. HMR 0203, encoded by Fabp3.
- 7Z-Tetradecenoic Acid [extracellular] + 167.076 prot_Q3TN26 [cytoplasm] -> 7Z-Tetradecenoic Acid [cytoplasm]. HMR 0203, encoded by Slc27a1.
- 7Z-Tetradecenoic Acid [extracellular] + 9.94325 prot_A0A0G2JFB7 [cytoplasm] -> 7Z-Tetradecenoic Acid [cytoplasm]. HMR 0203, encoded by Cd36.
- 7Z-Tetradecenoic Acid [extracellular] + 8.79766 prot_O88561 [cytoplasm] -> 7Z-Tetradecenoic Acid [cytoplasm]. HMR 0203, encoded by Slc27a3.
- 7Z-Tetradecenoic Acid [extracellular] + 0.0135325 prot_P55050 [cytoplasm] -> 7Z-Tetradecenoic Acid [cytoplasm]. HMR 0203, encoded by Fabp2.
- 7Z-Tetradecenoic Acid [extracellular] + 0.762632 prot_P12710 [cytoplasm] -> 7Z-Tetradecenoic Acid [cytoplasm]. HMR 0203, encoded by Fabp1.
- 7Z-Tetradecenoic Acid [extracellular] + 19.1271 prot_E9Q0H6 [cytoplasm] -> 7Z-Tetradecenoic Acid [cytoplasm]. HMR 0203, encoded by Fabp7.
- 7Z-Tetradecenoic Acid [extracellular] + 16.4781 prot_Q3TLH6 [cytoplasm] -> 7Z-Tetradecenoic Acid [cytoplasm]. HMR 0203, encoded by Fabp5.
- 5Z-Tetradecenoic Acid [extracellular] + 1.59806 prot_E9Q9W4 [cytoplasm] -> 5Z-Tetradecenoic Acid [cytoplasm]. HMR 0208, encoded by Slc27a6.
- 5Z-Tetradecenoic Acid [cytoplasm] + Adenosine Triphosphate [cytoplasm] + Water [cytoplasm] + 69.0787 prot_Q8BPY1 [cytoplasm] -> 5Z-Tetradecenoic Acid [extracellular] + Adenosine Diphosphate [cytoplasm] + Proton [cytoplasm] + Orthophosphate [cytoplasm]. HMR 0211, encoded by Abca1.
- 5Z-Tetradecenoic Acid [extracellular] + 2.283 prot_Q91VE0 [cytoplasm] -> 5Z-Tetradecenoic Acid [cytoplasm]. HMR 0208, encoded by Slc27a4.
- 5Z-Tetradecenoic Acid [extracellular] + 19.754 prot_P51162 [cytoplasm] -> 5Z-Tetradecenoic Acid [cytoplasm]. HMR 0208, encoded by Fabp6.
- 5Z-Tetradecenoic Acid [extracellular] + 0.625424 prot_Q542H7 [cytoplasm] -> 5Z-Tetradecenoic Acid [cytoplasm]. HMR 0208, encoded by Fabp4.
- 5Z-Tetradecenoic Acid [extracellular] + 0.950177 prot_Q9DAK4 [cytoplasm] -> 5Z-Tetradecenoic Acid [cytoplasm]. HMR 0208, encoded by Fabp12.
- 5Z-Tetradecenoic Acid [extracellular] + 0.0654167 prot_A0A0A6YXB9 [cytoplasm] -> 5Z-Tetradecenoic Acid [cytoplasm]. HMR 0208, encoded by Fabp9.
- 5Z-Tetradecenoic Acid [extracellular] + 26.8169 prot_Q5EBJ0 [cytoplasm] -> 5Z-Tetradecenoic Acid [cytoplasm]. HMR 0208, encoded by Fabp3.
- 5Z-Tetradecenoic Acid [extracellular] + 160.138 prot_Q3TN26 [cytoplasm] -> 5Z-Tetradecenoic Acid [cytoplasm]. HMR 0208, encoded by Slc27a1.